Lactobacillus plantarum strain LZ206 (Tjmoutinho/Lactobacillus): Porphyrin and chlorophyll metabolism
Organism: Lactiplantibacillus plantarum
16 reactions and 3 genes.
The model file names no subsystems; reactions are grouped by the subsystem or pathway that their identifiers have in BiGG, VMH, KEGG or MetaCyc, so a group may be only a fragment of its pathway.

reaction | equation | compartment | EC | gene rule | PMID
L-Glutamate:tRNA(Glu) ligase (AMP-forming) | ATP + L-Glutamate + tRNA-Glu -> PPi + AMP + H+ + L-Glutamyl-tRNA-Glu | cytosol | 6.1.1.17, 6.1.1.24 | 1590_._265_._peg_._1987 | -
precorrin-8X methylmutase | 2 H+ + Cobalt-precorrin 8 <-> Cobyrinate | cytosol | 5.4.1.2, 5.4.99.60 | 1590_._265_._peg_._1901 | -
Precorrin 8X 11,12-methylmutase | 3 H+ + Precorrin 8 <-> Hydrogenobyrinate | cytosol | 5.4.1.2, 5.4.99.61 | 1590_._265_._peg_._1901 | -
protoheme ferro-lyase (protoporphyrin-forming) | Protoporphyrin + Fe2+ <-> Heme + 2 H+ | cytosol | 4.99.1.1 | 1590_._265_._peg_._1393 | -
Protoporphyrinogen-IX:oxygen oxidoreductase | 6 H2O + 2 Protoporphyrin -> 3 O2 + 2 ProtoporphyrinogenIX | cytosol | 1.3.3.4 | - | -
Coproporphyrinogen:oxygen oxidoreductase(decarboxylating) | 2 H2O + 2 CO2 + ProtoporphyrinogenIX -> O2 + 2 H+ + CoproporphyrinogenIII | cytosol | 1.3.3.3 | - | -
Uroporphyrinogen-III carboxy-lyase | 4 CO2 + CoproporphyrinogenIII -> 4 H+ + UroporphyrinogenIII | cytosol | 4.1.1.37 | - | -
S-Adenosyl-L-methionine:uroporphyrin-III C-methyltransferase | 2 S-Adenosyl-L-methionine + UroporphyrinogenIII -> 2 S-Adenosyl-homocysteine + H+ + Precorrin 2 | cytosol | 2.1.1.107 | - | -
S-Adenosyl-L-methionine:uroporphyrin-III C-methyltransferase | NAD + Precorrin 2 -> NADH + 2 H+ + Sirohydrochlorin | cytosol | 1.3.1.76 | - | -
S-Adenosyl-L-methionine:uroporphyrin-III C-methyltransferase | Sirohydrochlorin + Fe2+ -> 2 H+ + Siroheme | cytosol | 4.99.1.4 | - | -
ATP:cobinamide Cobeta-adenosyltransferase | ATP + H+ + Cobinamide -> Triphosphate + Adenosyl cobinamide | cytosol | 2.5.1.17 | - | -
Adenosyl cobinamide kinase | ATP + Adenosyl cobinamide -> ADP + H+ + Adenosyl cobinamide phosphate | cytosol | 2.7.1.156 | - | -
Adenosyl cobinamide phosphate guanyltransferase | GTP + Adenosyl cobinamide phosphate -> PPi + H+ + Adenosylcobinamide-GDP | cytosol | 2.7.7.62 | - | -
Adenosylcobalamin 5'-phosphate synthase | alpha-Ribazole + Adenosylcobinamide-GDP -> H+ + GMP + Calomide | cytosol | 2.7.8.26 | - | -
Nicotinate-nucleotide:dimethylbenzimidazole phospho-D-ribosyltransferase | Nicotinate ribonucleotide + Dimethylbenzimidazole -> H+ + Niacin + alpha-Ribazole 5'-phosphate | cytosol | 2.4.2.21 | - | -
alpha-ribazole 5-phosphate phosphatase | H2O + alpha-Ribazole 5'-phosphate -> Phosphate + alpha-Ribazole | cytosol | 3.1.3.73 | - | -